Non-homologous end-joining - Streptomyces sp. ICC1
KEGG pathway stii03450
Organism: Streptomyces sp. ICC1 (Prokaryotes > Bacteria > Actinomycetota > Streptomyces)
The steps and any description are KEGG's general ones. This genome's genes are matched to them by orthology.
Only part of this genome's gene assignments is listed here.
Class: Genetic Information Processing > Replication and repair

Genes:
* DRB96_24345: ATP-dependent DNA ligase [K01971; EC 6.5.1.1]
* DRB96_10420: hypothetical protein [K10979]
